Glutathione metabolism - Microbacterium sp. RG1
KEGG pathway mice00480
Organism: Microbacterium sp. RG1 (Prokaryotes > Bacteria > Actinomycetota > Microbacterium)
Projected from a reference pathway through KEGG orthologs, so not all of it need apply to this organism.
Only part of this genome's gene assignments is listed here.
Class: Metabolism > Metabolism of other amino acids

[Reactions]
* L-Glutamate => gamma-L-Glutamyl-L-cysteine. ATP + L-Glutamate + L-Cysteine <=> ADP + Orthophosphate + gamma-L-Glutamyl-L-cysteine (R00894, EC 6.3.2.2). Catalysed by glutamate---cysteine ligase / carboxylate-amine ligase: EHF32_05320.
* Cys-Gly => Glycine + L-Cysteine. Cys-Gly + H2O <=> L-Cysteine + Glycine (R00899, EC 3.4.11.2). Catalysed by aminopeptidase N: pepN (EHF32_04995).
* R-S-Cysteinylglycine => S-Substituted L-cysteine + Glycine. R-S-Cysteinylglycine + H2O <=> S-Substituted L-cysteine + Glycine (R04951, EC 3.4.11.2). Catalysed by aminopeptidase N: pepN.
* NADP+ => NADPH. Isocitrate + NADP+ <=> 2-Oxoglutarate + CO2 + NADPH + H+ (R00267, EC 1.1.1.42). Catalysed by isocitrate dehydrogenase: EHF32_00365.
* NADP+ => NADPH. 6-Phospho-D-gluconate + NADP+ <=> D-Ribulose 5-phosphate + CO2 + NADPH + H+ (R01528, EC 1.1.1.44). Catalysed by 6-phosphogluconate dehydrogenase: gnd (EHF32_02695), gndA (EHF32_07035).
